One subsystem of Path2Models BMID000000142584, a genome-scale metabolic model of Raoultella ornithinolytica B6: 2 reactions and 4 genes.
The model assigns no subsystems; reactions are grouped by the KEGG pathway of their KEGG reaction, so a group may be only a fragment of its pathway. Arrows are two-way because the pipeline did not curate directions.

1. D-alanine:D-alanine ligase (ADP-forming), EC 6.3.2.4
   H(+) + D-alanyl-D-alanine + ADP + phosphate <-> 2 D-alanine zwitterion + ATP  (intracellular)
   Genes: RORB6_13625 or RORB6_14760

2. alanine racemase, EC 5.1.1.1
   D-alanine zwitterion <-> L-alanine zwitterion  (intracellular)
   Genes: RORB6_03240 or RORB6_17265

Genes: RORB6_13625, RORB6_14760, RORB6_03240, RORB6_17265

Subsystem: D-Alanine metabolism